One carbon pool by folate - Staphylococcus lugdunensis N920143
KEGG pathway sln00670
Organism: Staphylococcus lugdunensis N920143 (Prokaryotes > Bacteria > Bacilli > Staphylococcus)
The steps and any description are KEGG's general ones. This genome's genes are matched to them by orthology.
Class: Metabolism > Metabolism of cofactors and vitamins

[C1-unit interconversion, prokaryotes (module M00140, complete in this genome)]
Step 1: Tetrahydrofolate <=> 5,10-Methylenetetrahydrofolate. 5,10-Methylenetetrahydrofolate + Glycine + H2O <=> Tetrahydrofolate + L-Serine (R00945, EC 2.1.2.1). Catalysed by glycine hydroxymethyltransferase: glyA (SLUG_09540).
Step 2: 5,10-Methylenetetrahydrofolate <=> 5,10-Methenyltetrahydrofolate. 5,10-Methylenetetrahydrofolate + NADP+ <=> 5,10-Methenyltetrahydrofolate + NADPH (R01220, EC 1.5.1.5). Catalysed by methylenetetrahydrofolate dehydrogenase (NADP+) / methenyltetrahydrofolate cyclohydrolase: folD (SLUG_18070).
Step 3: 5,10-Methenyltetrahydrofolate <=> 10-Formyltetrahydrofolate. 5,10-Methenyltetrahydrofolate + H2O <=> 10-Formyltetrahydrofolate + H+ (R01655, EC 3.5.4.9). Catalysed by methylenetetrahydrofolate dehydrogenase (NADP+) / methenyltetrahydrofolate cyclohydrolase: folD.
Step 4: 10-Formyltetrahydrofolate <=> Tetrahydrofolate. Tetrahydrofolate + Formate + ATP <=> ADP + Orthophosphate + 10-Formyltetrahydrofolate (R00943, EC 6.3.4.3). Catalysed by formate--tetrahydrofolate ligase: fhs (SLUG_11980).

[Betaine biosynthesis, choline => betaine (module M00555, complete in this genome)]
Step 1: Choline => Betaine aldehyde. Choline + Acceptor <=> Betaine aldehyde + Reduced acceptor (R01025, EC 1.1.99.1). Catalysed by choline dehydrogenase: cudB (SLUG_03670).
Step 2: Betaine aldehyde => Betaine. Betaine aldehyde + NAD+ + H2O <=> Betaine + NADH + 2 H+ (R02565, EC 1.2.1.8). Catalysed by betaine-aldehyde dehydrogenase: cudA (SLUG_03660). Alternatively: Betaine aldehyde + NADP+ + H2O <=> Betaine + NADPH + 2 H+ (R02566, EC 1.2.1.8). Catalysed by betaine-aldehyde dehydrogenase: cudA.

[Further reactions]
  L-Cystathionine => L-Cysteine. L-Cystathionine + H2O <=> L-Cysteine + Ammonia + 2-Oxobutanoate (R01001, EC 4.4.1.1). Catalysed by cystathionine gamma-lyase / homocysteine desulfhydrase: SLUG_23510.
  L-Methionine => S-Adenosyl-L-methionine. Orthophosphate + Diphosphate + S-Adenosyl-L-methionine <=> ATP + L-Methionine + H2O (R00177, EC 2.5.1.6). Catalysed by S-adenosylmethionine synthetase: SLUG_11470.
  5-Methyltetrahydrofolate <=> Tetrahydrofolate. 5-Methyltetrahydrofolate + L-Homocysteine <=> Tetrahydrofolate + L-Methionine (R00946, EC 2.1.1.13). Catalysed by methionine synthase / methylenetetrahydrofolate reductase (NADH): SLUG_23980.
  Tetrahydrofolate <=> 5,10-Methylenetetrahydrofolate. [Protein]-S8-aminomethyldihydrolipoyllysine + Tetrahydrofolate <=> Dihydrolipoylprotein + 5,10-Methylenetetrahydrofolate + Ammonia (R04125, EC 2.1.2.10). Catalysed by glycine cleavage system T protein (aminomethyltransferase): gcvT (SLUG_13750).
  5,10-Methylenetetrahydrofolate <=> Dihydrofolate. dUMP + 5,10-Methylenetetrahydrofolate <=> Dihydrofolate + dTMP (R02101, EC 2.1.1.45). Catalysed by thymidylate synthase: thyA (SLUG_15170).
  Dihydrofolate <=> Tetrahydrofolate. Tetrahydrofolate + NAD+ <=> Dihydrofolate + NADH + H+ (R00936, EC 1.5.1.3). Catalysed by dihydrofolate reductase: dfrB (SLUG_15160).
  Dihydrofolate <=> Tetrahydrofolate. Tetrahydrofolate + NADP+ <=> Dihydrofolate + NADPH + H+ (R00939, EC 1.5.1.3). Catalysed by dihydrofolate reductase: dfrB.
  5,10-Methylenetetrahydrofolate => 5-Methyltetrahydrofolate. 5-Methyltetrahydrofolate + NAD+ <=> 5,10-Methylenetetrahydrofolate + NADH + H+ (R07168, EC 1.5.1.54). Catalysed by methionine synthase / methylenetetrahydrofolate reductase (NADH): SLUG_23980.
  5,10-Methenyltetrahydrofolate => Folinic acid. Folinic acid <=> 5,10-Methenyltetrahydrofolate + H2O (R02300, EC 2.1.2.10). Catalysed by glycine cleavage system T protein (aminomethyltransferase): gcvT.
  Folinic acid => 5,10-Methenyltetrahydrofolate. ATP + Folinic acid + H+ <=> ADP + Orthophosphate + 5,10-Methenyltetrahydrofolate (R02301, EC 6.3.3.2). Catalysed by 5-formyltetrahydrofolate cyclo-ligase: SLUG_13610.
  5,10-Methenyltetrahydrofolate => Tetrahydrofolate. 5'-Phosphoribosylglycinamide + 5,10-Methenyltetrahydrofolate + H2O <=> 5'-Phosphoribosyl-N-formylglycinamide + Tetrahydrofolate (R04326, EC 2.1.2.2). Catalysed by phosphoribosylglycinamide formyltransferase 1: purN (SLUG_17980).
  10-Formyltetrahydrofolate <=> Tetrahydrofolate. 10-Formyltetrahydrofolate + 5'-Phosphoribosylglycinamide <=> Tetrahydrofolate + 5'-Phosphoribosyl-N-formylglycinamide (R04325, EC 2.1.2.2). Catalysed by phosphoribosylglycinamide formyltransferase 1: purN.
  10-Formyltetrahydrofolate <=> Tetrahydrofolate. 10-Formyltetrahydrofolate + 1-(5'-Phosphoribosyl)-5-amino-4-imidazolecarboxamide <=> Tetrahydrofolate + 1-(5'-Phosphoribosyl)-5-formamido-4-imidazolecarboxamide (R04560, EC 2.1.2.3). Catalysed by phosphoribosylaminoimidazolecarboxamide formyltransferase / IMP cyclohydrolase: purH (SLUG_17970).
  Folate => Tetrahydrofolate. Tetrahydrofolate + 2 NAD+ <=> Folate + 2 NADH + 2 H+ (R00937, EC 1.5.1.3). Catalysed by dihydrofolate reductase: dfrB.
  Folate => Tetrahydrofolate. Tetrahydrofolate + 2 NADP+ <=> Folate + 2 NADPH + 2 H+ (R00940, EC 1.5.1.3). Catalysed by dihydrofolate reductase: dfrB.
  Folate <=> Dihydrofolate. Dihydrofolate + NAD+ <=> Folate + NADH + H+ (R02235, EC 1.5.1.3). Catalysed by dihydrofolate reductase: dfrB.
  Folate <=> Dihydrofolate. Dihydrofolate + NADP+ <=> Folate + NADPH + H+ (R02236, EC 1.5.1.3). Catalysed by dihydrofolate reductase: dfrB.

[Other genes on the map]
  SLUG_13760: putative glycine cleavage system P-protein [K00282; EC 1.4.4.2]
  SLUG_13770: putative glycine cleavage system P-protein [K00283; EC 1.4.4.2]
  SLUG_02280: pyridine nucleotide-disulphide oxidoreductase family protein [K00382; EC 1.8.1.4]
  SLUG_05120: putative pyridine nucleotide-disulphide oxidoreductase [K00382; EC 1.8.1.4]
  bfmBC (SLUG_13940): putative dihydrolipoamide dehydrogenase [K00382; EC 1.8.1.4]
  pdhD (SLUG_17740): dihydrolipoamide dehydrogenase [K00382; EC 1.8.1.4]
  gcvH (SLUG_19880): glycine cleavage system H protein [K02437]

[Modules complete in this genome]
  Tetrahydrofolate biosynthesis, GTP => THF (M00126)
  C1-unit interconversion, prokaryotes (M00140)
  Betaine biosynthesis, choline => betaine (M00555)
  Glycine cleavage system (M00621)
